One subsystem of iRS1597 (DanniD3/REI601M_lokaverkefni), a genome-scale metabolic model of Arabidopsis thaliana: 15 reactions and 21 genes.
The model file names no subsystems; reactions are grouped by the subsystem or pathway that their identifiers have in BiGG, VMH, KEGG or MetaCyc, so a group may be only a fragment of its pathway.

reaction | equation | compartment | EC | gene rule | PMID
Isopentenyl-diphosphate delta3-delta2-isomerase | Dimethylallyl diphosphate ⇌ Isopentenyl diphosphate | cytoplasm | - | IPP2 or IPP1 | -
Dimethylallyl-diphosphate:isopentenyl-diphosphate | Dimethylallyl diphosphate + Isopentenyl diphosphate → Diphosphate + Geranyl diphosphate | cytoplasm | - | GGPS2 or GGPS1 | -
Geranyl-diphosphate:isopentenyl-diphosphate geranyltrans-transferase | Isopentenyl diphosphate + Geranyl diphosphate → Diphosphate + trans,trans-Farnesyl diphosphate | cytoplasm | - | GGPS2 | -
(2E,6E)-farnesyl-diphosphate:isopentenyl-diphosphate cistransferase (adding 10-55 isopentenyl units) | Isopentenyl diphosphate + trans,trans,cis-Geranylgeranyl diphosphate ⇌ Diphosphate + Dehydrodolichol diphosphate | cytoplasm | - | SPS2 or ABC4 or SPS1 or COS1 or COX10 | -
trans,trans-Farnesyl-diphosphate:isopentenyl-diphosphate | Diphosphate + Geranylgeranyl diphosphate → trans,trans-Farnesyl diphosphate + Isopentenyl diphosphate | cytoplasm | - | GGPS2 | -
geranylgeranyl reductase | 5 H+ + NADPH + Geranylgeranyl diphosphate → NADP+ + Phytyl diphosphate | cytoplasm | - | AT1G74470 | -
ATP:(R)-5-phosphomevalonate phosphotransferase | ADP + (R)-5-Diphosphomevalonate → ATP + (R)-5-Phosphomevalonate | cytoplasm | - | AT1G31910 | -
1-Deoxy-D-xylulose-5-phosphate isomeroreductase | H+ + NADPH + 1-Deoxy-D-xylulose 5-phosphate → NADP+ + 2-C-Methyl-D-erythritol 4-phosphate | cytoplasm | - | DXR | -
CTP: 2-C-Methyl-D-erythritol 4-phosphate cytidylyltransferase | H+ + CTP + 2-C-Methyl-D-erythritol 4-phosphate ⇌ Diphosphate + 4-(Cytidine 5'-diphospho)-2-C-methyl-D-erythritol | cytoplasm | - | ISPD | -
ATP:4-(Cytidine 5'-diphospho)-2-C-methyl-D-erythritol | ATP + 4-(Cytidine 5'-diphospho)-2-C-methyl-D-erythritol → 2 H+ + ADP + 2-Phospho-4-(cytidine 5'-diphospho)-2-C-methyl-D-erythritol | cytoplasm | - | CDPMEK | -
2-Phospho-4-(cytidine 5'-diphospho)-2-C-methyl-D-erythritol | 2-Phospho-4-(cytidine 5'-diphospho)-2-C-methyl-D-erythritol ⇌ CMP + 2-C-Methyl-D-erythritol 2,4-cyclodiphosphate | cytoplasm | - | ISPF | -
isopentenyl-diphosphate:NAD(P)+ oxidoreductase | H+ + NADPH + 1-Hydroxy-2-methyl-2-butenyl 4-diphosphate → H2O + NADP+ + Isopentenyl diphosphate | cytoplasm | - | HDR | -
ATP:(R)-5-diphosphomevalonate carboxy-lyase (adding ATP; | ATP + (R)-5-Diphosphomevalonate → Orthophosphate + ADP + CO2 + Isopentenyl diphosphate | cytoplasm | - | MVD1 or AT3G54250 | -
(R)-Mevalonate:NADP+ oxidoreductase (CoA acylating) | 27 H+ + 2 NADPH + 9 (S)-3-Hydroxy-3-methylglutaryl-CoA → 9 CoA + 2 NADP+ + 2 (R)-Mevalonate | cytoplasm | - | HMG1 or HMG2 | -
ATP:(R)-mevalonate 5-phosphotransferase | 9 ATP + 2 (R)-Mevalonate → 11 H+ + 9 ADP + 9 (R)-5-Phosphomevalonate | cytoplasm | - | MK | -

Subsystem: Terpenoid backbone biosynthesis